Citric Acid Cycle in an organism or community that the file does not name
Subsystem of SRR9274711.asm1 (Gibbons-Lab/2021_microbiome_course_data), a genome-scale metabolic model of an organism or community that the file does not name. It holds 13 reactions and 15 genes.
The model file names no subsystems; reactions are grouped by the subsystem or pathway that their identifiers have in BiGG, VMH, KEGG or MetaCyc, so a group may be only a fragment of its pathway.

1. FRD, EC 1.3.5.1
   FADH2 + Fumarate -> FAD + Succinate  (cytosol)
   Genes: k141_37_27 or (k141_37_26 and k141_37_27)
   Rhea 30343, 30344; KEGG R00408; MetaNetX MNXR99636

2. Succinyl-CoA synthetase (ADP-forming), EC 6.2.1.5
   ATP + CoA + Succinate <-> ADP + Phosphate + Succinyl-CoA  (cytosol)
   Genes: k141_59_104 and k141_59_105
   Rhea 17661, 17662; KEGG R00405; MetaNetX MNXR104635

3. Fumarate reductase
   Fumarate + Menaquinol 8 -> Menaquinone 8 + Succinate  (cytosol)
   Genes: k141_37_27 or k141_60_66 or (k141_37_26 and k141_37_27)
   Rhea 29215, 29216; MetaNetX MNXR99637

4. Fumarate reductase, EC 1.3.99.1
   2-Demethylmenaquinol 8 + Fumarate -> 2-Demethylmenaquinone 8 + Succinate  (cytosol)
   Genes: k141_37_27 or k141_60_66 or (k141_37_26 and k141_37_27)
   MetaNetX MNXR99639

5. Fumarase, EC 4.2.1.2
   Fumarate + H2O <-> L-Malate  (cytosol)
   Genes: k141_1_156
   Rhea 12460, 12461; KEGG R01082; MetaNetX MNXR99705

6. Malate dehydrogenase, EC 1.1.1.299, 1.1.1.37
   L-Malate + NAD+ <-> H+ + NADH + Oxaloacetate  (cytosol)
   Genes: k141_59_125 or k141_60_144
   Rhea 21432, 21433; KEGG R00342; MetaNetX MNXR101439

7. Citrate synthase, EC 2.3.3.1, 2.3.3.16, 2.3.3.3
   Acetyl-CoA + H2O + Oxaloacetate -> Citrate + CoA + H+  (cytosol)
   Genes: k141_18_4
   Rhea 16845, 16846; KEGG R00351; MetaNetX MNXR96920

8. Aconitate hydratase, EC 4.2.1.3
   Citrate <-> Isocitrate  (cytosol)
   Genes: k141_49_27 or k141_60_46 or (k141_49_27 and k141_49_28)
   Rhea 10336, 10337; KEGG R01324; MetaNetX MNXR95384

9. Aconitase (half-reaction B, Isocitrate hydro-lyase), EC 4.2.1.3
   Cis-Aconitate + H2O <-> Isocitrate  (cytosol)
   Genes: k141_49_27 or k141_60_46
   Rhea 22144, 22145; KEGG R01900; MetaNetX MNXR95387

10. Isocitrate dehydrogenase (NADP), EC 1.1.1.42
   Isocitrate + NADP+ <-> 2-Oxoglutarate + CO2 + NADPH  (cytosol)
   Genes: k141_29_49 or k141_59_161
   Rhea 19629, 19630; KEGG R00267; MetaNetX MNXR100781

11. 2-Oxogluterate dehydrogenase, EC 1.2.1.52, 1.2.4.2, 1.8.1.4, 2.3.1.61
   2-Oxoglutarate + CoA + NAD+ -> CO2 + NADH + Succinyl-CoA  (cytosol)
   Genes: k141_17_97
   Rhea 27786, 27787; KEGG R08549; MetaNetX MNXR95655

12. Aconitase (half-reaction A, Citrate hydro-lyase), EC 4.2.1.3
   Citrate <-> Cis-Aconitate + H2O  (cytosol)
   Genes: k141_49_27 or k141_60_46
   Rhea 10228, 10229; KEGG R01325; MetaNetX MNXR95386

13. Succinate dehydrogenase, EC 1.3.5.1
   FADH2 + Fumarate -> FAD + Succinate  (cytosol)
   Genes: k141_37_27 or (k141_37_26 and k141_37_27)
   Rhea 30343, 30344; KEGG R00408; MetaNetX MNXR99636